749219.3 (emmamglass/Bacterial_Pathogens_GENRE_Database): Biosynthesis of type II polyketide backbone
Organism: Moraxella catarrhalis RH4
7 reactions and 1 gene.
The model file names no subsystems; reactions are grouped by the subsystem or pathway that their identifiers have in BiGG, VMH, KEGG or MetaCyc, so a group may be only a fragment of its pathway.
The model names genes by KEGG entries, such as mau:Micau_4017. These are probably homologs, not this organism's own genes.

1. rxn07135, EC 2.3.1.-
   9 Malonyl-CoA + Butyryl-CoA <-> 3,5,7,9,11,13,15,17,19-Nonaoxo-docosanoyl-[acp] + 9 CoA + 9 CO2  (cytosol)
   Genes: mau:Micau_4017

2. rxn07125, EC 2.3.1.-
   Acetyl-CoA + 7 Malonyl-CoA <-> 3,5,7,9,11,13,15-Heptaoxo-hexadecanoyl-[acp] + 7 CoA + 7 CO2  (cytosol)
   Genes: mau:Micau_4017

3. R09259
   3,5,7,9,11,13,15-Heptaoxo-hexadecanoyl-[acp] <-> 7,9,12-Octaketide intermediate 1  (cytosol)
   Genes: mau:Micau_4017

4. R09258, EC 2.3.1.-
   8 H+ + 8 Malonyl-CoA + ACP <-> 8 CoA + 8 CO2 + 3,5,7,9,11,13,15-Heptaoxo-hexadecanoyl-[acp]  (cytosol)
   Genes: mau:Micau_4017

5. rxn07127, EC 2.3.1.-
   7 Malonyl-CoA + Butyryl-CoA <-> 3,5,7,9,11,13,15-Heptaoxo-octadecanoyl-[acp] + 7 CoA + 7 CO2  (cytosol)
   Genes: mau:Micau_4017

6. rxn07133, EC 2.3.1.-
   Acetyl-CoA + 9 Malonyl-CoA <-> 3,5,7,9,11,13,15,17,19-Nonaoxo-eicosanoyl-[acp] + 9 CoA + 9 CO2  (cytosol)
   Genes: mau:Micau_4017

7. rxn07134, EC 2.3.1.-
   9 Malonyl-CoA + Propionyl-CoA <-> 3,5,7,9,11,13,15,17,19-Nonaoxo-henicosanoyl-[acp] + 9 CoA + 9 CO2  (cytosol)
   Genes: mau:Micau_4017